MEint2297_SEED_model (joshamilton/Hamilton_acI_2017): Cysteine and methionine metabolism
Organism: an organism or community that the file does not name
12 reactions and 11 genes.
The model file names no subsystems; reactions are grouped by the subsystem or pathway that their identifiers have in BiGG, VMH, KEGG or MetaCyc, so a group may be only a fragment of its pathway.

1. O-Acetyl-L-homoserine acetate-lyase (adding methanethiol) (rxn00952_c0), EC 4.2.99.10
   O-Acetyl-L-homoserine + H2S => H+ + Homocysteine + Acetate  (cytosol_0)
   Genes: MEint2297_CDS_2594 or MEint2297_CDS_1779

2. O-Acetyl-L-homoserine succinate-lyase (adding cysteine) (rxn02302_c0), EC 4.2.99.9
   O-Acetyl-L-homoserine + L-Cysteine <=> Cystathionine + Acetate  (cytosol_0)
   Genes: MEint2297_CDS_1886

3. 5-Methyltetrahydrofolate:L-homocysteine S-methyltransferase (rxn00693_c0), EC 2.1.1.14
   5-Methyltetrahydrofolate + Homocysteine <=> L-Methionine + Tetrahydrofolate  (cytosol_0)
   Genes: MEint2297_CDS_2270

4. ATP:L-methione S-adenosyltransferase (rxn00126_c0), EC 2.5.1.6
   L-Methionine + ATP + H2O => Phosphate + S-Adenosyl-L-methionine + PPi  (cytosol_0)
   Genes: MEint2297_CDS_1381

5. L-methionine:oxidized-thioredoxin S-oxidoreductase (rxn06077_c0), EC 1.8.4.13
   trdox + L-Methionine + H2O <=> L-Methionine S-oxide + trdrd  (cytosol_0)
   Genes: MEint2297_CDS_522

6. O-Acetyl-L-homoserine acetate-lyase (adding methanethiol) (rxn06078_c0), EC 2.5.1.49
   O-Acetyl-L-homoserine + H2S2O3 + trdrd => trdox + Homocysteine + Sulfite + Acetate  (cytosol_0)
   Genes: MEint2297_CDS_2594 or MEint2297_CDS_1779

7. S-Adenosyl-L-homocysteine hydrolase (rxn00141_c0), EC 3.3.1.1
   H2O + S-Adenosyl-homocysteine <=> Adenosine + Homocysteine  (cytosol_0)
   Genes: MEint2297_CDS_1901

8. O3-Acetyl-L-serine acetate-lyase (adding hydrogen sulfide) (rxn00649_c0), EC 2.5.1.47
   H2S + O-Acetyl-L-serine => H+ + L-Cysteine + Acetate  (cytosol_0)
   Genes: MEint2297_CDS_1690

9. 5'-Methylthioadenosine:orthophosphate (rxn01022_c0), EC 2.4.2.28
   H+ + 5-Methylthioadenosine + Phosphate <=> Adenine + methylthioribose-1-phosphate  (cytosol_0)
   Genes: MEint2297_CDS_2265 or MEint2297_CDS_1997

10. 5-Methylthio-5-deoxy-D-ribose-1-phosphate ketol-isomerase (rxn03057_c0), EC 5.3.1.23
   methylthioribose-1-phosphate <=> methylthioribulose-1-phosphate  (cytosol_0)
   Genes: MEint2297_CDS_1714

11. O-Succinyl-L-homoserine succinate-lyase (adding cysteine) (rxn00740_c0), EC 2.5.1.48
   H2O + O-Succinyl-L-homoserine => H+ + Succinate + NH3 + 2-Oxobutyrate  (cytosol_0)
   Genes: MEint2297_CDS_1886

12. O-Succinyl-L-homoserine succinate-lyase (adding cysteine) (rxn05957_c0), EC 2.5.1.48
   H2S + O-Succinyl-L-homoserine => H+ + Succinate + Homocysteine  (cytosol_0)
   Genes: MEint2297_CDS_2594 or MEint2297_CDS_1779

Genes: MEint2297_CDS_2594, MEint2297_CDS_1779, MEint2297_CDS_1886, MEint2297_CDS_1690, MEint2297_CDS_2265, MEint2297_CDS_1997, MEint2297_CDS_2270, MEint2297_CDS_1714, MEint2297_CDS_1381, MEint2297_CDS_1901, MEint2297_CDS_522